Clostridium difficile R20291 (cgj-tang/MAMBO_MCMC_run): Threonine and Lysine Metabolism
Organism: Clostridioides difficile R20291
11 reactions and 17 genes.
The model file names no subsystems; reactions are grouped by the subsystem or pathway that their identifiers have in BiGG, VMH, KEGG or MetaCyc, so a group may be only a fragment of its pathway.

- L-2-amino-3-oxobutanoic acid + H+ → ammonioacetone + CO2 in the cytosol. L-2-amino-3-oxobutanoate decarboxylation (spontaneous) (EC 1.1.1.381), no gene assigned.
- LL-2,6-Diaminoheptanedioate ⇌ meso-2,6-Diaminoheptanedioate in the cytosol. diaminopimelate epimerase (EC 5.1.1.7), encoded by 645463.20.peg.2671 [g271].
- meso-2,6-Diaminoheptanedioate + H+ → CO2 + L-lysinium(1+) in the cytosol. diaminopimelate decarboxylase (EC 4.1.1.20), encoded by 645463.20.peg.1841 [g269] or 645463.20.peg.2125 [g270].
- L-lysinium(1+) ⇌ (3S)-3,6-Diaminohexanoate in the cytosol. Lysine 2,3-aminomutase (EC 5.4.3.2), encoded by 645463.20.peg.2327 [g502].
- H+ + L-lysinium(1+) → 1,5-Diaminopentane + CO2 in the cytosol. lysine decarboxylase (EC 4.1.1.18), encoded by 645463.20.peg.3643 [g156] or 645463.20.peg.885 [g157].
- L-homoserine + NADP+ ⇌ L-Aspartate 4-semialdehyde + H+ + NADPH in the cytosol. homoserine dehydrogenase (NADPH) (EC 1.1.1.3), encoded by 645463.20.peg.1079 [g464] or 645463.20.peg.1595 [g465] or 645463.20.peg.2491 [g466].
- L-Aspartate 4-semialdehyde + NADP+ + phosphate ⇌ 4-Phospho-L-aspartate + H+ + NADPH in the cytosol. aspartate-semialdehyde dehydrogenase (EC 1.2.1.11), encoded by 645463.20.peg.3321 [g160].
- L-Aspartate 4-semialdehyde + pyruvate → 2,3-Dihydrodipicolinate + 2 H2O + H+ in the cytosol. dihydrodipicolinate synthase (EC 4.3.3.7), encoded by 645463.20.peg.3320 [g286] or 645463.20.peg.3322 [g287].
- 2,3-Dihydrodipicolinate + H+ + NADPH → NADP+ + 2,3,4,5-Tetrahydrodipicolinate in the cytosol. dihydrodipicolinate reductase (NADPH) (EC 1.3.1.26), encoded by 645463.20.peg.3323 [g284] or 645463.20.peg.3326 [g285].
- ATP + L-homoserine → ADP + H+ + O-phosphonato-L-homoserine(2-) in the cytosol. homoserine kinase (EC 2.7.1.39), encoded by 645463.20.peg.2195 [g467] or 645463.20.peg.3660 [g217].
- H2O + O-phosphonato-L-homoserine(2-) → phosphate + L-threonine in the cytosol. threonine synthase (EC 4.2.3.1), encoded by 645463.20.peg.2194 [g16].